# One carbon pool by folate - Brachyspira pilosicoli B2904
KEGG pathway bpj00670
Organism: Brachyspira pilosicoli B2904 (Prokaryotes > Bacteria > Spirochaetota > Brachyspira)
Derived from the reference map by orthology, which does not show that the pathway is active here.
Class: Metabolism > Metabolism of cofactors and vitamins

## C1-unit interconversion, prokaryotes (module M00140, complete in this genome)
1. Tetrahydrofolate <=> 5,10-Methylenetetrahydrofolate. 5,10-Methylenetetrahydrofolate + Glycine + H2O <=> Tetrahydrofolate + L-Serine (R00945, EC 2.1.2.1). Catalysed by glycine hydroxymethyltransferase: glyA (B2904_orf2450).
2. 5,10-Methylenetetrahydrofolate <=> 5,10-Methenyltetrahydrofolate. 5,10-Methylenetetrahydrofolate + NADP+ <=> 5,10-Methenyltetrahydrofolate + NADPH (R01220, EC 1.5.1.5). Catalysed by methylenetetrahydrofolate dehydrogenase (NADP+) / methenyltetrahydrofolate cyclohydrolase: folD (B2904_orf21).
3. 5,10-Methenyltetrahydrofolate <=> 10-Formyltetrahydrofolate. 5,10-Methenyltetrahydrofolate + H2O <=> 10-Formyltetrahydrofolate + H+ (R01655, EC 3.5.4.9). Catalysed by methylenetetrahydrofolate dehydrogenase (NADP+) / methenyltetrahydrofolate cyclohydrolase: folD.
4. 10-Formyltetrahydrofolate <=> Tetrahydrofolate. Tetrahydrofolate + Formate + ATP <=> ADP + Orthophosphate + 10-Formyltetrahydrofolate (R00943, EC 6.3.4.3). Catalysed by formate--tetrahydrofolate ligase: B2904_orf2222.

## Further reactions
  L-Methionine => S-Adenosyl-L-methionine. Orthophosphate + Diphosphate + S-Adenosyl-L-methionine <=> ATP + L-Methionine + H2O (R00177, EC 2.5.1.6). Catalysed by S-adenosylmethionine synthetase: metK (B2904_orf1728).
  5-Methyltetrahydrofolate <=> Tetrahydrofolate. 5-Methyltetrahydrofolate + L-Homocysteine <=> Tetrahydrofolate + L-Methionine (R00946, EC 2.1.1.13). Catalysed by 5-methyltetrahydrofolate--homocysteine methyltransferase: metH (B2904_orf1014), metH (B2904_orf1015).
  5,10-Methylenetetrahydrofolate <=> Dihydrofolate. dUMP + 5,10-Methylenetetrahydrofolate <=> Dihydrofolate + dTMP (R02101, EC 2.1.1.45). Catalysed by thymidylate synthase: B2904_orf1122.
  Dihydrofolate <=> Tetrahydrofolate. Tetrahydrofolate + NAD+ <=> Dihydrofolate + NADH + H+ (R00936, EC 1.5.1.3). Catalysed by dihydrofolate reductase: folA (B2904_orf1126).
  Dihydrofolate <=> Tetrahydrofolate. Tetrahydrofolate + NADP+ <=> Dihydrofolate + NADPH + H+ (R00939, EC 1.5.1.3). Catalysed by dihydrofolate reductase: folA.
  Folinic acid => 5,10-Methenyltetrahydrofolate. ATP + Folinic acid + H+ <=> ADP + Orthophosphate + 5,10-Methenyltetrahydrofolate (R02301, EC 6.3.3.2). Catalysed by 5-formyltetrahydrofolate cyclo-ligase: B2904_orf701.
  5,10-Methenyltetrahydrofolate => Tetrahydrofolate. 5'-Phosphoribosylglycinamide + 5,10-Methenyltetrahydrofolate + H2O <=> 5'-Phosphoribosyl-N-formylglycinamide + Tetrahydrofolate (R04326, EC 2.1.2.2). Catalysed by phosphoribosylglycinamide formyltransferase 1: purN (B2904_orf2666).
  10-Formyltetrahydrofolate <=> Tetrahydrofolate. 10-Formyltetrahydrofolate + 5'-Phosphoribosylglycinamide <=> Tetrahydrofolate + 5'-Phosphoribosyl-N-formylglycinamide (R04325, EC 2.1.2.2). Catalysed by phosphoribosylglycinamide formyltransferase 1: purN.
  10-Formyltetrahydrofolate <=> Tetrahydrofolate. 10-Formyltetrahydrofolate + 1-(5'-Phosphoribosyl)-5-amino-4-imidazolecarboxamide <=> Tetrahydrofolate + 1-(5'-Phosphoribosyl)-5-formamido-4-imidazolecarboxamide (R04560, EC 2.1.2.3). Catalysed by phosphoribosylaminoimidazolecarboxamide formyltransferase / IMP cyclohydrolase: pur9 (B2904_orf2588).
  Folate => Tetrahydrofolate. Tetrahydrofolate + 2 NAD+ <=> Folate + 2 NADH + 2 H+ (R00937, EC 1.5.1.3). Catalysed by dihydrofolate reductase: folA.
  Folate => Tetrahydrofolate. Tetrahydrofolate + 2 NADP+ <=> Folate + 2 NADPH + 2 H+ (R00940, EC 1.5.1.3). Catalysed by dihydrofolate reductase: folA.
  Folate <=> Dihydrofolate. Dihydrofolate + NAD+ <=> Folate + NADH + H+ (R02235, EC 1.5.1.3). Catalysed by dihydrofolate reductase: folA.
  Folate <=> Dihydrofolate. Dihydrofolate + NADP+ <=> Folate + NADPH + H+ (R02236, EC 1.5.1.3). Catalysed by dihydrofolate reductase: folA.

## Modules complete in this genome
  C1-unit interconversion, prokaryotes (M00140)
